Exopolysaccharide biosynthesis - Novosphingobium sp. THN1
KEGG pathway not00543
Organism: Novosphingobium sp. THN1 (Prokaryotes > Bacteria > Alphaproteobacteria > Novosphingobium)
Genes are placed on KEGG's reference pathway by orthology. The organism may not use every step.
Only part of this genome's gene assignments is listed here.
Class: Metabolism > Glycan biosynthesis and metabolism

Extracellular polysaccharides or exopolysaccharides (EPS) are diverse macromolecules synthesized by microorganisms and secreted into the surrounding environment. Major parts of biofilms for bacterial communities are formed by exopolysaccharides, such as colonic acid, alginate, Psl polysaccharide, poly-N-acetyl-glucosamine and vibrio polysaccharide. Other examples of EPSs include amylovoran and stewartan in plant-pathogenic bacteria, as well as industrially used xanthan.

Genes:
  C7W88_17465: hypothetical protein [K16710]
